One subsystem of E. coli iJR904 (bioasp/meneco-pp), a genome-scale metabolic model of an organism or community that the file does not name: 14 reactions.
The model file names no subsystems; reactions are grouped by the subsystem or pathway that their identifiers have in BiGG, VMH, KEGG or MetaCyc, so a group may be only a fragment of its pathway.

reaction | equation | compartment | EC | gene rule | PMID
Acetolactate synthase | H+ + 2 Pyruvate => CO2 + (S)-2-Acetolactate | cytosol | 2.2.1.6 | - | -
Ketol-acid reductoisomerase (2,3-dihydroxy-3-methylbutanoate) | (R)-2,3-Dihydroxy-3-methylbutanoate + NADP+ <=> H+ + NADPH + (S)-2-Acetolactate | cytosol | 1.1.1.383, 1.1.1.86 | - | -
Dihydroxy-acid dehydratase (2,3-dihydroxy-3-methylbutanoate) | (R)-2,3-Dihydroxy-3-methylbutanoate => H2O + 3-Methyl-2-oxobutanoate | cytosol | 4.2.1.9 | - | -
2-isopropylmalate synthase | 3-Methyl-2-oxobutanoate + Acetyl-CoA + H2O => H+ + 3-Carboxy-3-hydroxy-4-methylpentanoate + CoA | cytosol | 2.3.3.13 | - | -
2-isopropylmalate hydratase | 2-Isopropylmaleate + H2O <=> 3-Carboxy-3-hydroxy-4-methylpentanoate | cytosol | 4.2.1.33 | - | -
Valine transaminase | 2-Oxoglutarate + val-L <=> glu-L + 3-Methyl-2-oxobutanoate | cytosol | 2.6.1.42, 2.6.1.6 | - | -
Isoleucine transaminase | 2-Oxoglutarate + ile-L <=> glu-L + (S)-3-Methyl-2-oxopentanoate | cytosol | 2.6.1.42 | - | -
Leucine transaminase (irreversible) | 4-Methyl-2-oxopentanoate + glu-L => leu-L + 2-Oxoglutarate | cytosol | 2.6.1.42, 2.6.1.6, 2.6.1.67 | - | -
Dihydroxy-acid dehydratase (2,3-dihydroxy-3-methylpentanoate) | (R)-2,3-Dihydroxy-3-methylpentanoate => H2O + (S)-3-Methyl-2-oxopentanoate | cytosol | 4.2.1.9 | - | -
3-isopropylmalate dehydrogenase | 3-Carboxy-2-hydroxy-4-methylpentanoate + NAD+ => H+ + 3-Carboxy-4-methyl-2-oxopentanoate + NADH | cytosol | 1.1.1.85 | - | -
2-Oxo-4-methyl-3-carboxypentanoate decarboxylation | 3-Carboxy-4-methyl-2-oxopentanoate + H+ => CO2 + 4-Methyl-2-oxopentanoate | cytosol | 1.1.1.85 | - | -
3-isopropylmalate dehydratase | 3-Carboxy-2-hydroxy-4-methylpentanoate <=> 2-Isopropylmaleate + H2O | cytosol | 4.2.1.33 | - | -
L-threonine deaminase | thr-L => Ammonium + 2-Oxobutanoate | cytosol | 4.3.1.19 | - | -
2-aceto-2-hydroxybutanoate synthase | 2-Oxobutanoate + H+ + Pyruvate => CO2 + (S)-2-Aceto-2-hydroxybutanoate | cytosol | 2.2.1.6 | - | -

Subsystem: Valine, leucine, and isoleucine metabolism